# Sulfur metabolism - Vibrio sp. sp1
KEGG pathway vip00920
Organism: Vibrio sp. sp1 (Prokaryotes > Bacteria > other Gammaproteobacteria > Vibrio)
The steps and any description are KEGG's general ones. This genome's genes are matched to them by orthology.
Class: Metabolism > Energy metabolism

[Assimilatory sulfate reduction, sulfate => H2S (module M00176, complete in this genome)]
(1) Sulfate <=> Adenylyl sulfate. ATP + Sulfate <=> Diphosphate + Adenylyl sulfate (R00529, EC 2.7.7.4). Catalysed by sulfate adenylyltransferase subunit 1: cysN (H9L11_07990), cysN (H9L11_08445); sulfate adenylyltransferase subunit 2: cysD (H9L11_08005), cysD (H9L11_08440).
(2) Adenylyl sulfate => 3'-Phosphoadenylyl sulfate. ATP + Adenylyl sulfate <=> ADP + 3'-Phosphoadenylyl sulfate (R00509, EC 2.7.1.25). Catalysed by adenylylsulfate kinase: cysC (H9L11_08000), cysC (H9L11_08455).
(3) 3'-Phosphoadenylyl sulfate => Sulfite. Thioredoxin + 3'-Phosphoadenylyl sulfate <=> Thioredoxin disulfide + Sulfite + Adenosine 3',5'-bisphosphate (R02021, EC 1.8.4.8). Catalysed by phosphoadenosine phosphosulfate reductase: H9L11_04835.
(4) Sulfite <=> Hydrogen sulfide. Hydrogen sulfide + 3 NADP+ + 3 H2O <=> Sulfite + 3 NADPH + 3 H+ (R00858, EC 1.8.1.2). Catalysed by sulfite reductase (NADPH) flavoprotein alpha-component: H9L11_04845; sulfite reductase (NADPH) hemoprotein beta-component: cysI (H9L11_04840).

[Cysteine biosynthesis, serine => cysteine (module M00021, complete in this genome)]
(1) L-Serine => O-Acetyl-L-serine. L-Serine + Acetyl-CoA <=> O-Acetyl-L-serine + CoA (R00586, EC 2.3.1.30). Catalysed by serine O-acetyltransferase: cysE (H9L11_05440).
(2) O-Acetyl-L-serine + Hydrogen sulfide => L-Cysteine. O-Acetyl-L-serine + Hydrogen sulfide <=> L-Cysteine + Acetate (R00897, EC 2.5.1.47). Catalysed by cysteine synthase: H9L11_11755.

[Further reactions]
- Thiosulfate => Tetrathionate. 2 Thiosulfate + 2 Ferricytochrome c <=> Tetrathionate + 2 Ferrocytochrome c (R00029, EC 1.8.2.2). Catalysed by thiosulfate dehydrogenase: H9L11_01300.
- 3'-Phosphoadenylyl sulfate => Adenylyl sulfate. 3'-Phosphoadenylyl sulfate + H2O <=> Adenylyl sulfate + Orthophosphate (R00508, EC 3.1.3.7). Catalysed by 3'(2'), 5'-bisphosphate nucleotidase: cysQ (H9L11_07530).
- O-Succinyl-L-homoserine + Hydrogen sulfide => Succinate + L-Homocysteine. O-Succinyl-L-homoserine + Hydrogen sulfide <=> L-Homocysteine + Succinate (R01288, EC 2.5.1.48). Catalysed by cystathionine gamma-synthase: H9L11_05045.
- Thiosulfate => Sulfite. Thiosulfate + Cyanide ion <=> Sulfite + Thiocyanate (R01931, EC 2.8.1.1). Catalysed by thiosulfate/3-mercaptopyruvate sulfurtransferase: H9L11_22800; thiosulfate sulfurtransferase: glpE (H9L11_06130).
- Tetrathionate => Thiosulfate. Tetrathionate + 2 e- <=> 2 Thiosulfate (R10150). Catalysed by tetrathionate reductase subunit A: ttrA (H9L11_01290); tetrathionate reductase subunit B: H9L11_01280; tetrathionate reductase subunit C: nrfD (H9L11_01285).
- L-Homoserine => O-Succinyl-L-homoserine. Succinyl-CoA + L-Homoserine <=> CoA + O-Succinyl-L-homoserine (R01777, EC 2.3.1.46). Catalysed by homoserine O-succinyltransferase/O-acetyltransferase: metA (H9L11_13770).

[Other genes on the map]
- cysK (H9L11_11035): (GenBank) cysteine synthase

[Modules complete in this genome]
- Cysteine biosynthesis, serine => cysteine (M00021)
- Assimilatory sulfate reduction, sulfate => H2S (M00176)
